Lactobacillus plantarum strain 8 PA 3 (Tjmoutinho/Lactobacillus): genome-scale metabolic model of Lactiplantibacillus plantarum
File 1590.545.xml in the GitHub repository Tjmoutinho/Lactobacillus.

The model has 1126 reactions, 1164 metabolites and 664 genes. Metabolites by compartment: cytosol 1064, extracellular 100.
The model file names no subsystems; reactions are grouped by the subsystem or pathway that their identifiers have in BiGG, VMH, KEGG or MetaCyc, so a group may be only a fragment of its pathway.

Subsystems (reactions, genes):
- Reactions with no subsystem: 291, 250
- Transport: 108, 113
- Exchange and demand reactions: 101, 0
- Purine metabolism: 46, 39
- Pyrimidine metabolism: 42, 39
- Glycolysis / Gluconeogenesis: 22, 43
- Arginine and proline metabolism: 21, 17
- Glycine, serine and threonine metabolism: 21, 29
- Cysteine and methionine metabolism: 18, 18
- Fatty acid biosynthesis: 18, 5
- Porphyrin and chlorophyll metabolism: 18, 5
- Galactose metabolism: 16, 21
- Phenylalanine, tyrosine and tryptophan biosynthesis: 16, 15
- Histidine metabolism: 15, 15
- Amino sugar and nucleotide sugar metabolism: 15, 18
- Pentose phosphate pathway: 15, 19
- Alanine, aspartate and glutamate metabolism: 14, 20
- Pentose and glucuronate interconversions: 13, 18
- Pantothenate and CoA biosynthesis: 11, 8
- One carbon pool by folate: 11, 7
- Folate biosynthesis: 10, 8
- Starch and sucrose metabolism: 10, 15
- Glycerophospholipid metabolism: 10, 10
- Terpenoid backbone biosynthesis: 9, 13
- Pyruvate metabolism: 9, 18
- Fructose and mannose metabolism: 9, 11
- Propanoate metabolism: 8, 13
- Riboflavin metabolism: 8, 6
- Thiamine metabolism: 8, 7
- Glyoxylate and dicarboxylate metabolism: 8, 8
- Nicotinate and nicotinamide metabolism: 8, 9
- Peptidoglycan biosynthesis: 7, 5
- Lysine biosynthesis: 7, 4
- Vitamin B6 metabolism: 7, 4
- Naphthalene degradation: 7, 7
- Ubiquinone and other terpenoid-quinone biosynthesis: 7, 8
- Primary bile acid biosynthesis: 6, 5
- Anthocyanin biosynthesis: 6, 1
- Glutathione metabolism: 5, 5
- Sphingolipid metabolism: 5, 4
- beta-Alanine metabolism: 4, 4
- Streptomycin biosynthesis: 4, 5
- Atrazine degradation: 4, 3
- Retinol metabolism: 4, 7
- Carbon fixation in photosynthetic organisms: 4, 6
- Glycerolipid metabolism: 4, 10
- Methane metabolism: 3, 5
- Phenylalanine metabolism: 3, 4
- Phosphonate and phosphinate metabolism: 3, 3
- Taurine and hypotaurine metabolism: 3, 5
- Geraniol degradation: 3, 1
- Steroid biosynthesis: 3, 1
- Lysine degradation: 3, 2
- Aminobenzoate degradation: 3, 2
- Valine, leucine and isoleucine degradation: 3, 1
- superpathway of chorismate metabolism: 3, 2
- Drug metabolism - cytochrome P450: 3, 6
- Tryptophan metabolism: 3, 2
- D-Glutamine and D-glutamate metabolism: 3, 3
- Limonene and pinene degradation: 2, 1
- Ascorbate and aldarate metabolism: 2, 2
- Inositol phosphate metabolism: 2, 1
- Arachidonic acid metabolism: 2, 1
- Ether lipid metabolism: 2, 1
- Polycyclic aromatic hydrocarbon degradation: 2, 1
- Chloroalkane and chloroalkene degradation: 2, 6
- Fatty Acid Degradation: 2, 6
- D-Alanine metabolism: 2, 2
- Carotenoid biosynthesis: 2, 2
- Glycosphingolipid biosynthesis - ganglio series: 2, 2
- Benzoate degradation: 2, 2
- Zeatin biosynthesis: 2, 1
- Drug metabolism - other enzymes: 2, 2
- Tyrosine metabolism: 2, 11
- Biosynthesis of siderophore group nonribosomal peptides: 1, 1
- S-adenosyl-L-methionine cycle I: 1, 1
- superpathway of purines degradation in plants: 1, 1
- homospermidine biosynthesis: 1, 1
- (aminomethyl)phosphonate degradation: 1, 1
- Tropane, piperidine and pyridine alkaloid biosynthesis: 1, 1
- 2-deoxy-D-glucose 6-phosphate degradation: 1, 1
- pyruvate fermentation to opines: 1, 1
- L-proline biosynthesis II (from arginine): 1, 4
- poly(ribitol phosphate) wall teichoic acid biosynthesis I (B. subtilis): 1, 1
- fructan biosynthesis: 1, 2
- glycerol degradation I: 1, 5
- citrate lyase activation: 1, 1
- Clavulanic acid biosynthesis: 1, 2
- Synthesis and degradation of ketone bodies: 1, 1
- Lipoic acid metabolism: 1, 2
- succinoglycan biosynthesis: 1, 3
- Flavone and flavonol biosynthesis: 1, 2
- Butanoate metabolism: 1, 1
- rubber biosynthesis: 1, 1
- Nitrogen metabolism: 1, 1
- sophoraflavanone G biosynthesis: 1, 1
- galactitol degradation: 1, 1
- glycerol degradation V: 1, 4
- heterolactic fermentation: 1, 2
- ATP biosynthesis: 1, 4
- Citrate cycle (TCA cycle): 1, 1
- Lipopolysaccharide biosynthesis: 1, 1
- superpathway of methylglyoxal degradation: 1, 2
- aerobic respiration I (cytochrome c): 1, 1
- dibenzothiophene desulfurization: 1, 3
- lactose degradation II: 1, 1
- Cyanoamino acid metabolism: 1, 1
- ophiobolin F biosynthesis: 1, 3
- Metabolism of xenobiotics by cytochrome P450: 1, 6
- L-methionine salvage from L-homocysteine: 1, 1
- L-lysine biosynthesis V: 1, 1
- Sesquiterpenoid and triterpenoid biosynthesis: 1, 1
- Styrene degradation: 1, 1
- C5-Branched dibasic acid metabolism: 1, 1
- sedoheptulose bisphosphate bypass: 1, 3
- pentose phosphate pathway (oxidative branch) I: 1, 1
- superpathway of pentose and pentitol degradation: 1, 1
- L-leucine degradation I: 1, 0
- enterobacterial common antigen biosynthesis: 1, 0
- superpathway of ergosterol biosynthesis I: 1, 0
- L-isoleucine degradation I: 1, 0

Biomass reaction GramPositiveBiomass auto biomass: 41.2914 ATP + 0.00793966 NAD + 0.00793966 NADP + 0.00793966 CoA + 0.00793966 FAD + 0.00793966 Pyridoxal phosphate + 0.00793966 S-Adenosyl-L-methionine + 0.261005 L-Glutamate + 0.00793966 Heme + 0.00793966 Mn2+ + 0.409331 Glycine + 0.00793966 Zn2+ + 0.267561 L-Alanine + 0.0424026 GTP + 0.323695 L-Lysine + 0.148326 L-Aspartate + 0.00793966 GSH + 0.00793966 Sulfate + 0.193398 L-Arginine + 0.0261242 CTP + 0.261005 L-Glutamine + 0.216753 L-Serine + 0.00793966 TPP + 0.00793966 Cu2+ + 0.113498 L-Methionine + 0.0282247 UTP + 0.00793966 Ca2+ + 0.0544956 L-Tryptophan + 0.176189 L-Phenylalanine + 41.257 H+ + 0.11104 L-Tyrosine + 0.056954 L-Cysteine + 0.00793966 Tetrahydrofolate + 0.00793966 Cl- + 0.34746 L-Leucine + 0.0149425 dATP + 0.00793966 Putrescine + 0.0819482 L-Histidine + 0.161028 L-Proline + 0.148326 L-Asparagine + 0.00793966 Co2+ + 0.307716 L-Valine + 0.186842 L-Threonine + 0.00793966 Calomide + 0.00793966 10-Formyltetrahydrofolate + 0.00793966 K+ + 0.00793966 Riboflavin + 0.0119325 dGTP + 0.00793966 Mg + 0.00793966 Spermidine + 0.270429 L-Isoleucine + 0.00793966 5-Methyltetrahydrofolate + 0.0119325 dCTP + 0.0149425 TTP + 0.00793966 Siroheme + 0.00180606 Bactoprenyl diphosphate + 0.00793966 Fe2+ + 0.00793966 fe3 + 0.00180606 tcam + 0.00793966 ACP + 0.00793966 2-Demethylmenaquinone 8 + 0.00793966 Menaquinone 8 + 0.00858713 phosphatidylethanolamine dioctadecanoyl + 0.00858713 Phosphatidylglycerol dioctadecanoyl + 0.00793966 Ubiquinone-8 + 0.00180606 Peptidoglycan polymer (n subunits) + 0.00180606 glycerol teichoic acid (n=45), linked, unsubstituted + 0.00180606 glycerol teichoic acid (n=45), linked, D-ala substituted + 0.00180606 glycerol teichoic acid (n=45), linked, glucose substituted + 0.00858713 Diisoheptadecanoylphosphatidylethanolamine + 0.00858713 Dianteisoheptadecanoylphosphatidylethanolamine + 0.00858713 Diisoheptadecanoylphosphatidylglycerol + 0.00858713 Dianteisoheptadecanoylphosphatidylglycerol + 0.00180606 Stearoyllipoteichoic acid (n=24), linked, unsubstituted + 0.00180606 Isoheptadecanoyllipoteichoic acid (n=24), linked, unsubstituted + 0.00180606 Anteisoheptadecanoyllipoteichoic acid (n=24), linked, unsubstituted + 0.00180606 Stearoyllipoteichoic acid (n=24), linked, glucose substituted + 0.00180606 Isoheptadecanoyllipoteichoic acid (n=24), linked, glucose substituted + 0.00180606 Anteisoheptadecanoyllipoteichoic acid (n=24), linked, glucose substituted + 0.00180606 Stearoyllipoteichoic acid (n=24), linked, N-acetyl-D-glucosamine + 0.00180606 Isoheptadecanoyllipoteichoic acid (n=24), linked, N-acetyl-D-glucosamine + 0.00180606 Anteisoheptadecanoyllipoteichoic acid (n=24), linked, N-acetyl-D-glucosamine + 0.00180606 Stearoyllipoteichoic acid (n=24), linked, D-alanine substituted + 0.00180606 Isoheptadecanoyllipoteichoic acid (n=24), linked, D-alanine substituted + 0.00180606 Anteisoheptadecanoyllipoteichoic acid (n=24), linked, D-alanine substituted + 0.00858713 Stearoylcardiolipin (B. subtilis) + 0.00858713 Isoheptadecanoylcardiolipin (B. subtilis) + 0.00858713 Anteisoheptadecanoylcardiolipin (B. subtilis) + Protein biosynthesis + DNA replication + RNA transcription => 45.354 H2O + 41.257 ADP + 41.2491 Phosphate + 0.184896 PPi + 0.00793966 Dimethylbenzimidazole + 0.00793966 Cobinamide + Biomass + 0.00793966 apo-ACP + 0.00722423 Peptidoglycan polymer (n-1 subunits)